One subsystem of SRR22360836_bin.2 (ParkinsonLab/Chicken_microbiome), a genome-scale metabolic model of an organism or community that the file does not name: 7 reactions and 4 genes.

1. 1-Deoxy-D-xylulose-5-phosphate pyruvate-lyase (carboxylating), EC 2.2.1.7, 4.1.3.37
   H+ + Pyruvate + Glyceraldehyde3-phosphate → CO2 + 1-deoxy-D-xylulose5-phosphate  (cytosol)
   Genes: k141_2278_11053_12882

2. (E)-4-hydroxy-3-methylbut-2-en-1-yl-diphosphate:protein-disulfide, EC 1.17.7.1, 1.17.4.3
   2-C-methyl-D-erythritol2-4-cyclodiphosphate + Protein dithiol → H2O + 1-Hydroxy-2-methyl-2-butenyl 4-diphosphate + Protein disulfide  (cytosol)
   Genes: k141_15749_10423_9362

3. isopentenyl-diphosphate:NAD(P)+ oxidoreductase, EC 1.17.7.4, 1.17.1.2
   H+ + NADPH + 1-Hydroxy-2-methyl-2-butenyl 4-diphosphate → H2O + NADP + Isopentenyldiphosphate  (cytosol)
   Genes: k141_15749_9261_8419

4. dimethyallyl diphosphate:NADP+ oxidoreductase, EC 1.17.7.4, 1.17.1.2
   H+ + NADPH + 1-Hydroxy-2-methyl-2-butenyl 4-diphosphate → H2O + NADP + DMAPP  (cytosol)
   Genes: k141_15749_9261_8419

5. 1-hydroxy-2-methyl-2-(E)-butenyl 4-diphosphate reductase (dmpp), EC 1.17.7.4, 1.17.1.2
   H2O + NAD + DMAPP → H+ + NADH + 1-Hydroxy-2-methyl-2-butenyl 4-diphosphate  (cytosol)
   Genes: k141_15749_9261_8419

6. isopentenyl-diphosphate:NAD+ oxidoreductase, EC 1.17.7.4, 1.17.1.2
   H+ + NADH + 1-Hydroxy-2-methyl-2-butenyl 4-diphosphate → H2O + NAD + Isopentenyldiphosphate  (cytosol)
   Genes: k141_15749_9261_8419

7. (E)-4-hydroxy-3-methylbut-2-enyl-diphosphate synthase, EC 1.17.7.3
   2 H+ + 2-C-methyl-D-erythritol2-4-cyclodiphosphate + 2 Reducedferredoxin → H2O + 1-Hydroxy-2-methyl-2-butenyl 4-diphosphate + 2 Oxidizedferredoxin  (cytosol)
   Genes: k141_15749_10408_9377

Subsystem: methylerythritol phosphate pathway II